One subsystem of Sporosarcina_sp_MAG_02_testmultiplegenomes (TheMEMOLab/SalmonMicrobialGenomeAtlas_SMGA), a genome-scale metabolic model of an organism or community that the file does not name: 11 reactions and 11 genes.

1. 3,4-Dihydroxy-2-butanone-4-phosphate synthase, EC 4.1.99.12
   D-ribulose 5-phosphate(2-) → 3,4-dihydroxy-2-butanone 4-phosphate + Formate + H+  (cytosol)
   Genes: Sporosarcina_sp._MAG_02__testmultiplegenomes.RAST.CDS.2389 or Sporosarcina_sp._MAG_02__testmultiplegenomes.RAST.CDS.2118

2. riboflavin synthase, EC 2.5.1.78, 2.5.1.9
   4-(1-D-Ribitylamino)-5-aminouracil + 3,4-dihydroxy-2-butanone 4-phosphate → 6,7-Dimethyl-8-(1-D-ribityl)lumazine + 2 H2O + phosphate  (cytosol)
   Genes: Sporosarcina_sp._MAG_02__testmultiplegenomes.RAST.CDS.2388

3. riboflavin synthase, EC 2.5.1.9
   2 6,7-Dimethyl-8-(1-D-ribityl)lumazine → 4-(1-D-Ribitylamino)-5-aminouracil + Riboflavin  (cytosol)
   Genes: Sporosarcina_sp._MAG_02__testmultiplegenomes.RAST.CDS.2119

4. Riboflavin Kinase, EC 2.7.1.26
   ATP + Riboflavin → ADP + FMN + H+  (cytosol)
   Genes: Sporosarcina_sp._MAG_02__testmultiplegenomes.RAST.CDS.461

5. FMN Adenylyltransferase, EC 2.7.7.2
   ATP + FMN + H+ → FAD + Diphosphate  (cytosol)
   Genes: Sporosarcina_sp._MAG_02__testmultiplegenomes.RAST.CDS.461

6. FMN reductase, EC 1.5.1.-, 1.5.1.38, 1.5.1.39
   FMN + H+ + NADPH → Reduced FMN + NADP+  (cytosol)
   Genes: Sporosarcina_sp._MAG_02__testmultiplegenomes.RAST.CDS.430

7. GTP cyclohydrolase II
   GTP + 3 H2O → 2,5-Diamino-6-hydroxy-4-(5-phosphoribosylamino)-pyrimidine + Formate + 2 H+ + Diphosphate  (cytosol)
   Genes: Sporosarcina_sp._MAG_02__testmultiplegenomes.RAST.CDS.2389 or Sporosarcina_sp._MAG_02__testmultiplegenomes.RAST.CDS.2118

8. diaminohydroxyphosphoribosylaminopyrimidine deaminase
   2,5-Diamino-6-hydroxy-4-(5-phosphoribosylamino)-pyrimidine + H2O + H+ → 5-Amino-6-(5-phosphoribosylamino)uracil + Ammonium  (cytosol)
   Genes: Sporosarcina_sp._MAG_02__testmultiplegenomes.RAST.CDS.2120

9. 5-amino-6-(5-phosphoribosylamino)uracil reductase, EC 1.1.1.193
   5-Amino-6-(5-phosphoribosylamino)uracil + H+ + NADPH → 5-Amino-6-(5-phosphoribitylamino)uracil + NADP+  (cytosol)
   Genes: Sporosarcina_sp._MAG_02__testmultiplegenomes.RAST.CDS.2120

10. GTP diphosphokinase, EC 2.7.6.5
   ATP + GTP → AMP + Guanosine 3-diphosphate 5-triphosphate + H+  (cytosol)
   Genes: Sporosarcina_sp._MAG_02__testmultiplegenomes.RAST.CDS.675 or Sporosarcina_sp._MAG_02__testmultiplegenomes.RAST.CDS.280

11. 5-Nucleotidase (dTMP), EC 3.1.3.35, 3.1.3.5, 3.1.3.89
   H2O + NMN → phosphate + N-Ribosylnicotinamide  (cytosol)
   Genes: Sporosarcina_sp._MAG_02__testmultiplegenomes.RAST.CDS.1552 or Sporosarcina_sp._MAG_02__testmultiplegenomes.RAST.CDS.384

Subsystem: Vitamin B2 metabolism